Glutathione metabolism in alpha proteobacterium HIMB5
Subsystem of Path2Models BMID000000142734, a genome-scale metabolic model of alpha proteobacterium HIMB5. It holds 11 reactions and 8 genes.
The model assigns no subsystems; reactions are grouped by the KEGG pathway of their KEGG reaction, so a group may be only a fragment of its pathway. Arrows are two-way because the pipeline did not curate directions.

reaction | equation | compartment | EC | gene rule | PMID
L-ornithine carboxy-lyase (putrescine-forming) | H(+) + L-ornithinium(1+) <=> putrescine + CO(2) | intracellular | 4.1.1.17 | HIMB5_00000530 | -
Isocitrate:NADP+ oxidoreductase (decarboxylating) | CO(2) + 2-oxoglutarate + NADPH <=> NADP(+) + isocitrate(3-) | intracellular | 1.1.1.42 | HIMB5_00002350 | -
S-adenosylmethioninamine:putrescine 3-aminopropyltransferase | H(+) + spermidine(3+) + 5'-S-methyl-5'-thioadenosine <=> putrescine + S-adenosylmethioninaminium | intracellular | 2.5.1.16 | HIMB5_00004160 | -
S-adenosylmethioninamine:spermidine 3-aminopropyltransferase | H(+) + 5'-S-methyl-5'-thioadenosine + spermine(4+) <=> spermidine(3+) + S-adenosylmethioninaminium | intracellular | 2.5.1.16, 2.5.1.22 | HIMB5_00004160 | -
S-adenosylmethioninamine:cadaverine 3-aminopropyltransferase | H(+) + 5'-S-methyl-5'-thioadenosine + aminopropylcadaverine <=> S-adenosylmethioninaminium + cadaverine | intracellular | 2.5.1.16 | HIMB5_00004160 | -
RX:glutathione R-transferase | hexyl group + R-S-Glutathione <=> glutathione + RX | intracellular | 2.5.1.18 | HIMB5_00002210 | -
glutathione:hydrogen-peroxide oxidoreductase | hydrogen peroxide + 2 glutathione <=> glutathione disulfide(2-) + 2 H2O | intracellular | 1.11.1.9 | HIMB5_00006620 | -
gamma-L-glutamyl-L-cysteine:glycine ligase (ADP-forming) | H(+) + glutathione + ADP + phosphate <=> glycine + ATP + L-gamma-glutamyl-L-cysteinate(1-) | intracellular | 6.3.2.3 | HIMB5_00002800 | -
L-glutamate:L-cysteine gamma-ligase (ADP-forming) | H(+) + L-gamma-glutamyl-L-cysteinate(1-) + ADP + phosphate <=> ATP + L-cysteine zwitterion + L-glutamate | intracellular | 6.3.2.2 | HIMB5_00002810 | -
L-cysteinylglycine dipeptidase | H2O + L-cysteinylglycine <=> glycine + L-cysteine zwitterion | intracellular | 3.4.11.1, 3.4.11.2, 3.4.11.23, 3.4.13.-, 3.4.13.18, 3.4.13.3 | HIMB5_00002990 | -
R04951 | H2O + R-S-Cysteinylglycine <=> S-alkyl-L-cysteine + glycine | intracellular | 3.4.11.1, 3.4.11.2, 3.4.11.23, 3.4.13.- | HIMB5_00002990 | -